Folate metabolism in Escherichia coli P0304777 10
Subsystem of AGORA2 Escherichia coli P0304777 10, a genome-scale metabolic model of Escherichia coli P0304777 10, version 2.01. It holds 24 reactions and 19 genes.

reaction | equation | compartment | EC | gene rule | PMID
ADCS: 4-amino-4-deoxychorismate synthase | chorismate + L-glutamine => 4-amino-4-deoxychorismate + L-glutamate | cytosol | 2.6.1.85 | 1116171.3.2334_22.peg or 1116171.3.3991_21.peg | -
ADCL: 4-aminobenzoate synthase | 4-amino-4-deoxychorismate => 4-Aminobenzoate + H+ + Pyruvate | cytosol | 4.1.3.38 | 1116171.3.1548.peg | -
DHPS: dihydropteroate synthase | 2-Amino-4-hydroxy-6-hydroxymethyl-7,8-dihydropteridine + 4-Aminobenzoate => Dihydropteroate + H2O | cytosol | 2.5.1.15 | ECP030477710_RS19500 | -
DHFS: dihydrofolate synthase | ATP + Dihydropteroate + L-glutamate => ADP + 7,8-Dihydrofolate + H+ + phosphate | cytosol | 6.3.2.12 | 1116171.3.2870_11_19.peg | -
DHFOR2: dihydrofolate reductase | 7,8-Dihydrofolate + NADP+ <=> Folate + NADPH | cytosol | 1.5.1.3 | ECP030477710_RS10735 or ECP030477710_RS02345 | -
DHFR: Dihydrofolate Reductase | 7,8-Dihydrofolate + H+ + NADPH <=> NADP+ + 5,6,7,8-Tetrahydrofolate | cytosol | 1.5.1.3 | 1116171.3.459_12.peg | -
FPGS_tm: TetrahydrofolateL-glutamate gamma-ligase (ADP-forming) | ATP + L-glutamate + 5,6,7,8-Tetrahydrofolate => ADP + H+ + phosphate + Tetrahydrofolyl-[Glu](2) | cytosol | 6.3.2.17 | 1116171.3.2870_11_19.peg | -
FOLD3: dihydropteroate synthase | 2-Amino-4-hydroxy-6-hydroxymethyl-7,8-dihydropteridine diphosphate + 4-Aminobenzoate => Dihydropteroate + Diphosphate | cytosol | 2.5.1.15 | 1116171.3.3866.peg | -
FPGS7: Folylpolyglutamate Synthetase (10Fthf) | 10-Formyltetrahydrofolate + ATP + 4 L-glutamate => 10-formyltetrahydrofolate-[Glu](5) + ADP + 3 H2O + H+ + phosphate | cytosol | 6.3.2.17 | ECP030477710_RS14515 and ECP030477710_RS14515 | -
AKP1: alkaline phosphatase (Dihydroneopterin) | 7,8-dihydroneopterin 3-triphosphate(4-) + 3 H2O => Dihydroneopterin + 2 H+ + 3 phosphate | cytosol | 3.1.3.1 | ECP030477710_RS03950 | -
DHNPA: dihydroneopterin aldolase | Dihydroneopterin => 2-Amino-4-hydroxy-6-hydroxymethyl-7,8-dihydropteridine + glycolaldehyde | cytosol | 4.1.2.25 | 1116171.3.3735_7.peg | -
HPPK: 2-amino-4-hydroxy-6-hydroxymethyldihydropteridine diphosphokinase | 2-Amino-4-hydroxy-6-hydroxymethyl-7,8-dihydropteridine + ATP => 2-Amino-4-hydroxy-6-hydroxymethyl-7,8-dihydropteridine diphosphate + AMP + H+ | cytosol | 2.7.6.3 | 1116171.3.565.peg | -
DAPMDH: Meso-diaminopimelate D-dehydrogenase | meso-2,6-Diaminoheptanedioate + H2O + NADP+ <=> H+ + L-2-Amino-6-oxopimelate + NADPH + Ammonium | cytosol | 1.4.1.16 | 1116171.3.3443.peg | -
DNTPPA: Dihydroneopterin triphosphate pyrophosphatase | 7,8-dihydroneopterin 3-triphosphate(4-) + H2O => Dihydroneopterin monophosphate + H+ + Diphosphate | cytosol | 3.6.1.- | - | -
DNMPPA: Dihydroneopterin monophosphate dephosphorylase | Dihydroneopterin monophosphate + H2O => Dihydroneopterin + phosphate | cytosol | 3.6.1.- | - | -
FTHFCL: 5-Formethyltetrahydrofolate Cyclo-Ligase | 5-formyltetrahydrofolate(2-) + ATP => ADP + 5,10-Methenyltetrahydrofolate + phosphate | cytosol | 6.3.3.2 | ECP030477710_RS17885 | -
MTHFC: Methenyltetrahydrofolate Cyclohydrolase | H2O + 5,10-Methenyltetrahydrofolate <=> 10-Formyltetrahydrofolate + H+ | cytosol | 3.5.4.9 | ECP030477710_RS04650 and ECP030477710_RS04650 | -
FTHFD: formyltetrahydrofolate deformylase | 10-Formyltetrahydrofolate + H2O => Formate + H+ + 5,6,7,8-Tetrahydrofolate | cytosol | 3.5.1.10 | ECP030477710_RS08430 | -
MTHFD: Methylenetetrahydrofolate Dehydrogenase (NADP) | 5,10-Methylenetetrahydrofolate + NADP+ <=> 5,10-Methenyltetrahydrofolate + NADPH | cytosol | 1.5.1.5 | ECP030477710_RS04650 and ECP030477710_RS04650 | -
METFR: methylenetetrahydrofolate reductase NADPH2 | 5-Methyltetrahydrofolate + NADP+ <=> 2 H+ + 5,10-Methylenetetrahydrofolate + NADPH | cytosol | 1.5.1.20 | ECP030477710_RS23450 | -
r0120: GTP 7, 8-8, 9-Dihydrolase | GTP + H2O => Formamidopyrimidine nucleoside triphosphate | cytosol | 3.5.4.16 | ECP030477710_RS13685 | -
r0775: Formamidopyrimidine Nucleoside Triphosphate 7, 8-8, 9-Dihydrolase | Formamidopyrimidine nucleoside triphosphate + H2O => 2,5-Diaminopyrimidine nucleoside triphosphate + Formate + H+ | cytosol | 3.5.4.16 | ECP030477710_RS13685 | -
r0777: GTP 7, 8-8, 9-Dihydrolase | 2,5-Diaminopyrimidine nucleoside triphosphate => 2,5-Diamino-6-(5-triphosphoryl-3,4-trihydroxy-2-oxopentyl)- amino-4-oxopyrimidine | cytosol | 3.5.4.16 | ECP030477710_RS13685 | -
r0708: 2-Amino-4-Hydroxy-6- (Erythro-1, 2, 3-Trihydroxypropyl) Dihydropteridine Triphosphate 7, 8-8, 9-Dihydrolase | 7,8-dihydroneopterin 3-triphosphate(4-) + H2O => 2,5-Diamino-6-(5-triphosphoryl-3,4-trihydroxy-2-oxopentyl)- amino-4-oxopyrimidine | cytosol | 3.5.4.16 | ECP030477710_RS13685 | -